Pathway: Fatty acid metabolism - Erythrobacteraceae bacterium WH01K
KEGG pathway ebk01212
Organism: Erythrobacteraceae bacterium WH01K (Prokaryotes > Bacteria > Alphaproteobacteria > unclassified Erythrobacteraceae)
Derived from the reference map by orthology, which does not show that the pathway is active here.
Only part of this genome's gene assignments is listed here.
Class: Pathway map

Fatty acid biosynthesis, elongation (module M00083, complete in this genome)
1. Acetyl-[acyl-carrier protein] + Malonyl-[acyl-carrier protein] => Acetoacetyl-[acp]. Acetyl-[acyl-carrier protein] + Malonyl-[acyl-carrier protein] <=> Acetoacetyl-[acp] + CO2 + Acyl-carrier protein (R04355, EC 2.3.1.179). Catalysed by 3-oxoacyl-[acyl-carrier-protein] synthase II: fabF (PF049_07100).
2. Acetoacetyl-[acp] => (3R)-3-Hydroxybutanoyl-[acyl-carrier protein]. Reaction R04533.
3. (3R)-3-Hydroxybutanoyl-[acyl-carrier protein] => But-2-enoyl-[acyl-carrier protein]. (3R)-3-Hydroxybutanoyl-[acyl-carrier protein] <=> But-2-enoyl-[acyl-carrier protein] + H2O (R04428, EC 4.2.1.59). Catalysed by 3-hydroxyacyl-[acyl-carrier-protein] dehydratase: fabZ (PF049_06955).
4. But-2-enoyl-[acyl-carrier protein] => Butyryl-[acp]. Butyryl-[acp] + NAD+ <=> But-2-enoyl-[acyl-carrier protein] + NADH + H+ (R04429, EC 1.3.1.9). Catalysed by enoyl-[acyl-carrier protein] reductase I: fabI (PF049_02190). Alternatively: Butyryl-[acp] + NADP+ <=> But-2-enoyl-[acyl-carrier protein] + NADPH + H+ (R04430, EC 1.3.1.10). Catalysed by enoyl-[acyl-carrier protein] reductase I: fabI.
5. Butyryl-[acp] + Malonyl-[acyl-carrier protein] => 3-Oxohexanoyl-[acp]. Butyryl-[acp] + Malonyl-[acyl-carrier protein] <=> 3-Oxohexanoyl-[acp] + CO2 + Acyl-carrier protein (R04952, EC 2.3.1.179). Catalysed by 3-oxoacyl-[acyl-carrier-protein] synthase II: fabF.
6. 3-Oxohexanoyl-[acp] => (3R)-3-Hydroxyhexanoyl-[acyl-carrier protein]. Reaction R04953.
7. (3R)-3-Hydroxyhexanoyl-[acyl-carrier protein] => trans-Hex-2-enoyl-[acp]. (3R)-3-Hydroxyhexanoyl-[acyl-carrier protein] <=> trans-Hex-2-enoyl-[acp] + H2O (R04954, EC 4.2.1.59). Catalysed by 3-hydroxyacyl-[acyl-carrier-protein] dehydratase: fabZ.
8. trans-Hex-2-enoyl-[acp] => Hexanoyl-[acp]. Hexanoyl-[acp] + NAD+ <=> trans-Hex-2-enoyl-[acp] + NADH + H+ (R04955, EC 1.3.1.9). Catalysed by enoyl-[acyl-carrier protein] reductase I: fabI. Alternatively: Hexanoyl-[acp] + NADP+ <=> trans-Hex-2-enoyl-[acp] + NADPH + H+ (R04956, EC 1.3.1.10). Catalysed by enoyl-[acyl-carrier protein] reductase I: fabI.
9. Hexanoyl-[acp] + Malonyl-[acyl-carrier protein] => 3-Oxooctanoyl-[acp]. Hexanoyl-[acp] + Malonyl-[acyl-carrier protein] <=> 3-Oxooctanoyl-[acp] + CO2 + Acyl-carrier protein (R04957, EC 2.3.1.179). Catalysed by 3-oxoacyl-[acyl-carrier-protein] synthase II: fabF.
10. 3-Oxooctanoyl-[acp] => (3R)-3-Hydroxyoctanoyl-[acyl-carrier protein]. Reaction R04536.
11. (3R)-3-Hydroxyoctanoyl-[acyl-carrier protein] => trans-Oct-2-enoyl-[acp]. (3R)-3-Hydroxyoctanoyl-[acyl-carrier protein] <=> trans-Oct-2-enoyl-[acp] + H2O (R04537, EC 4.2.1.59). Catalysed by 3-hydroxyacyl-[acyl-carrier-protein] dehydratase: fabZ.
12. trans-Oct-2-enoyl-[acp] => Octanoyl-[acp]. Octanoyl-[acp] + NAD+ <=> trans-Oct-2-enoyl-[acp] + NADH + H+ (R04958, EC 1.3.1.9). Catalysed by enoyl-[acyl-carrier protein] reductase I: fabI. Alternatively: Octanoyl-[acp] + NADP+ <=> trans-Oct-2-enoyl-[acp] + NADPH + H+ (R04959, EC 1.3.1.10). Catalysed by enoyl-[acyl-carrier protein] reductase I: fabI.
13. Octanoyl-[acp] + Malonyl-[acyl-carrier protein] => 3-Oxodecanoyl-[acp]. Octanoyl-[acp] + Malonyl-[acyl-carrier protein] <=> 3-Oxodecanoyl-[acp] + CO2 + Acyl-carrier protein (R04960, EC 2.3.1.179). Catalysed by 3-oxoacyl-[acyl-carrier-protein] synthase II: fabF.
14. 3-Oxodecanoyl-[acp] => (3R)-3-Hydroxydecanoyl-[acyl-carrier protein]. Reaction R04534.
15. (3R)-3-Hydroxydecanoyl-[acyl-carrier protein] => trans-Dec-2-enoyl-[acp]. (3R)-3-Hydroxydecanoyl-[acyl-carrier protein] <=> trans-Dec-2-enoyl-[acp] + H2O (R04535, EC 4.2.1.59). Catalysed by 3-hydroxyacyl-[acyl-carrier-protein] dehydratase: fabZ.
16. trans-Dec-2-enoyl-[acp] => Decanoyl-[acp]. Decanoyl-[acp] + NAD+ <=> trans-Dec-2-enoyl-[acp] + NADH + H+ (R04961, EC 1.3.1.9). Catalysed by enoyl-[acyl-carrier protein] reductase I: fabI. Alternatively: Decanoyl-[acp] + NADP+ <=> trans-Dec-2-enoyl-[acp] + NADPH + H+ (R04962, EC 1.3.1.10). Catalysed by enoyl-[acyl-carrier protein] reductase I: fabI.
17. Decanoyl-[acp] + Malonyl-[acyl-carrier protein] => 3-Oxododecanoyl-[acp]. Decanoyl-[acp] + Malonyl-[acyl-carrier protein] <=> 3-Oxododecanoyl-[acp] + CO2 + Acyl-carrier protein (R04963, EC 2.3.1.179). Catalysed by 3-oxoacyl-[acyl-carrier-protein] synthase II: fabF.
18. 3-Oxododecanoyl-[acp] => (3R)-3-Hydroxydodecanoyl-[acyl-carrier protein]. Reaction R04964.
19. (3R)-3-Hydroxydodecanoyl-[acyl-carrier protein] => trans-Dodec-2-enoyl-[acp]. (3R)-3-Hydroxydodecanoyl-[acyl-carrier protein] <=> trans-Dodec-2-enoyl-[acp] + H2O (R04965, EC 4.2.1.59). Catalysed by 3-hydroxyacyl-[acyl-carrier-protein] dehydratase: fabZ.
20. trans-Dodec-2-enoyl-[acp] => Dodecanoyl-[acyl-carrier protein]. Dodecanoyl-[acyl-carrier protein] + NAD+ <=> trans-Dodec-2-enoyl-[acp] + NADH + H+ (R04724, EC 1.3.1.9). Catalysed by enoyl-[acyl-carrier protein] reductase I: fabI. Alternatively: Dodecanoyl-[acyl-carrier protein] + NADP+ <=> trans-Dodec-2-enoyl-[acp] + NADPH + H+ (R04725, EC 1.3.1.10). Catalysed by enoyl-[acyl-carrier protein] reductase I: fabI.
21. Dodecanoyl-[acyl-carrier protein] + Malonyl-[acyl-carrier protein] => 3-Oxotetradecanoyl-[acp]. Dodecanoyl-[acyl-carrier protein] + Malonyl-[acyl-carrier protein] <=> 3-Oxotetradecanoyl-[acp] + CO2 + Acyl-carrier protein (R04726, EC 2.3.1.179). Catalysed by 3-oxoacyl-[acyl-carrier-protein] synthase II: fabF.
22. 3-Oxotetradecanoyl-[acp] => (3R)-3-Hydroxytetradecanoyl-[acyl-carrier protein]. Reaction R04566.
23. (3R)-3-Hydroxytetradecanoyl-[acyl-carrier protein] => trans-Tetradec-2-enoyl-[acp]. (3R)-3-Hydroxytetradecanoyl-[acyl-carrier protein] <=> trans-Tetradec-2-enoyl-[acp] + H2O (R04568, EC 4.2.1.59). Catalysed by 3-hydroxyacyl-[acyl-carrier-protein] dehydratase: fabZ.
24. trans-Tetradec-2-enoyl-[acp] => Tetradecanoyl-[acp]. Tetradecanoyl-[acp] + NAD+ <=> trans-Tetradec-2-enoyl-[acp] + NADH + H+ (R04966, EC 1.3.1.9). Catalysed by enoyl-[acyl-carrier protein] reductase I: fabI. Alternatively: Tetradecanoyl-[acp] + NADP+ <=> trans-Tetradec-2-enoyl-[acp] + NADPH + H+ (R04967, EC 1.3.1.10). Catalysed by enoyl-[acyl-carrier protein] reductase I: fabI.
25. Tetradecanoyl-[acp] + Malonyl-[acyl-carrier protein] => 3-Oxohexadecanoyl-[acp]. Tetradecanoyl-[acp] + Malonyl-[acyl-carrier protein] <=> 3-Oxohexadecanoyl-[acp] + CO2 + Acyl-carrier protein (R04968, EC 2.3.1.179). Catalysed by 3-oxoacyl-[acyl-carrier-protein] synthase II: fabF.
26. 3-Oxohexadecanoyl-[acp] => (3R)-3-Hydroxypalmitoyl-[acyl-carrier protein]. Reaction R04543.
27. (3R)-3-Hydroxypalmitoyl-[acyl-carrier protein] => trans-Hexadec-2-enoyl-[acp]. (3R)-3-Hydroxypalmitoyl-[acyl-carrier protein] <=> trans-Hexadec-2-enoyl-[acp] + H2O (R04544, EC 4.2.1.59). Catalysed by 3-hydroxyacyl-[acyl-carrier-protein] dehydratase: fabZ.
28. trans-Hexadec-2-enoyl-[acp] => Hexadecanoyl-[acp]. Hexadecanoyl-[acp] + NAD+ <=> trans-Hexadec-2-enoyl-[acp] + NADH + H+ (R04969, EC 1.3.1.9). Catalysed by enoyl-[acyl-carrier protein] reductase I: fabI. Alternatively: Hexadecanoyl-[acp] + NADP+ <=> trans-Hexadec-2-enoyl-[acp] + NADPH + H+ (R04970, EC 1.3.1.10). Catalysed by enoyl-[acyl-carrier protein] reductase I: fabI.

beta-Oxidation (module M00087, complete in this genome)
1. Palmitoyl-CoA => trans-Hexadec-2-enoyl-CoA. Reaction R01279.
2. trans-Hexadec-2-enoyl-CoA <=> (S)-3-Hydroxyhexadecanoyl-CoA. Reaction R04738.
3. (S)-3-Hydroxyhexadecanoyl-CoA <=> 3-Oxopalmitoyl-CoA. (S)-3-Hydroxyhexadecanoyl-CoA + NAD+ <=> 3-Oxopalmitoyl-CoA + NADH + H+ (R04737, EC 1.1.1.35). Catalysed by 3-hydroxyacyl-CoA dehydrogenase: PF049_04600.
4. 3-Oxopalmitoyl-CoA <=> Tetradecanoyl-CoA + Acetyl-CoA. Tetradecanoyl-CoA + Acetyl-CoA <=> CoA + 3-Oxopalmitoyl-CoA (R03991, EC 2.3.1.16). Catalysed by acetyl-CoA acyltransferase: PF049_05325.
5. Tetradecanoyl-CoA => trans-Tetradec-2-enoyl-CoA. Reaction R03990.
6. trans-Tetradec-2-enoyl-CoA <=> (S)-3-Hydroxytetradecanoyl-CoA. Reaction R04740.
7. (S)-3-Hydroxytetradecanoyl-CoA <=> 3-Oxotetradecanoyl-CoA. (S)-3-Hydroxytetradecanoyl-CoA + NAD+ <=> 3-Oxotetradecanoyl-CoA + NADH (R04739, EC 1.1.1.35). Catalysed by 3-hydroxyacyl-CoA dehydrogenase: PF049_04600.
8. 3-Oxotetradecanoyl-CoA <=> Lauroyl-CoA + Acetyl-CoA. Lauroyl-CoA + Acetyl-CoA <=> CoA + 3-Oxotetradecanoyl-CoA (R03858, EC 2.3.1.16). Catalysed by acetyl-CoA acyltransferase: PF049_05325.
9. Lauroyl-CoA => 2-trans-Dodecenoyl-CoA. Reaction R03857.
10. 2-trans-Dodecenoyl-CoA <=> (S)-3-Hydroxydodecanoyl-CoA. Reaction R04170.
11. (S)-3-Hydroxydodecanoyl-CoA <=> 3-Oxododecanoyl-CoA. (S)-3-Hydroxydodecanoyl-CoA + NAD+ <=> 3-Oxododecanoyl-CoA + NADH + H+ (R04741, EC 1.1.1.35). Catalysed by 3-hydroxyacyl-CoA dehydrogenase: PF049_04600.
12. 3-Oxododecanoyl-CoA <=> Decanoyl-CoA + Acetyl-CoA. Decanoyl-CoA + Acetyl-CoA <=> CoA + 3-Oxododecanoyl-CoA (R04742, EC 2.3.1.16). Catalysed by acetyl-CoA acyltransferase: PF049_05325.
13. Decanoyl-CoA => trans-Dec-2-enoyl-CoA. Reaction R04754.
14. trans-Dec-2-enoyl-CoA <=> (S)-Hydroxydecanoyl-CoA. Reaction R04744.
15. (S)-Hydroxydecanoyl-CoA <=> 3-Oxodecanoyl-CoA. (S)-Hydroxydecanoyl-CoA + NAD+ <=> 3-Oxodecanoyl-CoA + NADH + H+ (R04743, EC 1.1.1.35). Catalysed by 3-hydroxyacyl-CoA dehydrogenase: PF049_04600.
16. 3-Oxodecanoyl-CoA <=> Octanoyl-CoA + Acetyl-CoA. Octanoyl-CoA + Acetyl-CoA <=> CoA + 3-Oxodecanoyl-CoA (R03778, EC 2.3.1.16). Catalysed by acetyl-CoA acyltransferase: PF049_05325.
17. Octanoyl-CoA => trans-Oct-2-enoyl-CoA. Reaction R03777.
18. trans-Oct-2-enoyl-CoA <=> (S)-3-Hydroxyoctanoyl-CoA. Reaction R04746.
19. (S)-3-Hydroxyoctanoyl-CoA <=> 3-Oxooctanoyl-CoA. (S)-3-Hydroxyoctanoyl-CoA + NAD+ <=> 3-Oxooctanoyl-CoA + NADH + H+ (R04745, EC 1.1.1.35). Catalysed by 3-hydroxyacyl-CoA dehydrogenase: PF049_04600.
20. 3-Oxooctanoyl-CoA <=> Hexanoyl-CoA + Acetyl-CoA. Hexanoyl-CoA + Acetyl-CoA <=> CoA + 3-Oxooctanoyl-CoA (R04747, EC 2.3.1.16). Catalysed by acetyl-CoA acyltransferase: PF049_05325.
21. Hexanoyl-CoA => trans-Hex-2-enoyl-CoA. Reaction R04751.
22. trans-Hex-2-enoyl-CoA <=> (S)-Hydroxyhexanoyl-CoA. Reaction R04749.
23. (S)-Hydroxyhexanoyl-CoA <=> 3-Oxohexanoyl-CoA. (S)-Hydroxyhexanoyl-CoA + NAD+ <=> 3-Oxohexanoyl-CoA + NADH + H+ (R04748, EC 1.1.1.35). Catalysed by 3-hydroxyacyl-CoA dehydrogenase: PF049_04600.
24. 3-Oxohexanoyl-CoA <=> Butanoyl-CoA + Acetyl-CoA. Acetyl-CoA + Butanoyl-CoA <=> CoA + 3-Oxohexanoyl-CoA (R01177, EC 2.3.1.16). Catalysed by acetyl-CoA acyltransferase: PF049_05325.
25. Butanoyl-CoA <=> Crotonoyl-CoA. Reaction R01175.
26. Crotonoyl-CoA <=> (S)-3-Hydroxybutanoyl-CoA. Reaction R03026.
27. (S)-3-Hydroxybutanoyl-CoA <=> Acetoacetyl-CoA. (S)-3-Hydroxybutanoyl-CoA + NAD+ <=> Acetoacetyl-CoA + NADH + H+ (R01975, EC 1.1.1.35). Catalysed by 3-hydroxyacyl-CoA dehydrogenase: PF049_04600.
28. Acetoacetyl-CoA <=> Acetyl-CoA. 2 Acetyl-CoA <=> CoA + Acetoacetyl-CoA (R00238, EC 2.3.1.16). Catalysed by acetyl-CoA acyltransferase: PF049_05325.

Further reactions
Acetyl-CoA => Malonyl-CoA. ATP + Acetyl-CoA + HCO3- <=> ADP + Orthophosphate + Malonyl-CoA (R00742, EC 6.4.1.2). Catalysed by acetyl-CoA carboxylase, biotin carboxylase subunit: accC (PF049_06730); acetyl-CoA carboxylase carboxyl transferase subunit beta: accD (PF049_10410); acetyl-CoA carboxylase biotin carboxyl carrier protein: accB (PF049_06735).
Malonyl-CoA => Malonyl-[acyl-carrier protein]. Malonyl-CoA + Acyl-carrier protein <=> CoA + Malonyl-[acyl-carrier protein] (R01626, EC 2.3.1.39). Catalysed by [acyl-carrier-protein] S-malonyltransferase: fabD (PF049_10155).
Hexadecanoyl-[acp] => 3-Oxostearoyl-[acp]. Hexadecanoyl-[acp] + Malonyl-[acyl-carrier protein] <=> 3-Oxostearoyl-[acp] + Acyl-carrier protein + CO2 (R07762, EC 2.3.1.179). Catalysed by 3-oxoacyl-[acyl-carrier-protein] synthase II: fabF.
(3R)-3-Hydroxyoctadecanoyl-[acyl-carrier protein] => (2E)-Octadecenoyl-[acp]. (3R)-3-Hydroxyoctadecanoyl-[acyl-carrier protein] <=> (2E)-Octadecenoyl-[acp] + H2O (R07764, EC 2.3.1.-, 4.2.1.-). Catalysed by 3-hydroxyacyl-[acyl-carrier-protein] dehydratase: fabZ.
(2E)-Octadecenoyl-[acp] => Octadecanoyl-[acyl-carrier protein]. (2E)-Octadecenoyl-[acp] + NADH + H+ <=> Octadecanoyl-[acyl-carrier protein] + NAD+ (R07765, EC 1.3.1.9). Catalysed by enoyl-[acyl-carrier protein] reductase I: fabI.

Modules complete in this genome
Fatty acid biosynthesis, elongation (M00083)
beta-Oxidation (M00087)
